Starch and sucrose metabolism in Homo sapiens
Subsystem of ecModel (SysBioChalmers/EnzymeConstrained_humanModels), a genome-scale metabolic model of Homo sapiens. It holds 33 reactions and 15 genes.

1. Alpha-Amylase, Extracellular (Glygn2 -> Glygn4) (AMY2e), EC 3.2.1.1
   8 H2O + glycogenin G4G7 → 8 glucose + Glycogen, Structure 4 (Glycogenin-1,6-{2[1,4-Glc], [1,4-Glc]})  (extracellular)
   Genes: SLC3A2

2. (arm) (arm_HMR_3989)
   H2O + maltose → pmet_HMR_3989  (extracellular)
   Genes: GAA or GANC

3. (No1) (HMR_3989No1)
   pmet_HMR_3989 + 1.2626e-05 prot_P10253 → 2 glucose  (extracellular)
   Genes: GAA

4. (No2) (HMR_3989No2)
   pmet_HMR_3989 + 1.2626e-05 prot_Q8TET4 → 2 glucose  (extracellular)
   Genes: GANC

5. (No1) (HMR_4122No1)
   H2O [cytosol] + 2 NAD+ [cytosol] + UDP-glucose [cytosol] + 0.00012626 prot_O60701 [extracellular] → 3 H+ [cytosol] + 2 NADH [cytosol] + UDP-glucuronate [cytosol]
   Genes: UGDH

6. (No1) (HMR_4837No1)
   H2O + trehalose + 2.3624e-05 prot_Q32M88 → 2 glucose  (extracellular)
   Genes: PGGHG

7. (arm) (arm_HMR_9727)
   UDP-glucose → pmet_HMR_9727  (cytosol)
   Genes: GYS1 or PPP1R3C or PPP1R3B

8. (No1) (HMR_9727No1)
   1.0163e-06 prot_P13807 [extracellular] + pmet_HMR_9727 [cytosol] → UDP [cytosol] + glycogen [cytosol]
   Genes: GYS1

9. (No2) (HMR_9727No2)
   pmet_HMR_9727 [cytosol] + 1.0163e-06 prot_Q9UQK1 [extracellular] → UDP [cytosol] + glycogen [cytosol]
   Genes: PPP1R3C

10. (No3) (HMR_9727No3)
   pmet_HMR_9727 [cytosol] + 1.0163e-06 prot_Q86XI6 [extracellular] → UDP [cytosol] + glycogen [cytosol]
   Genes: PPP1R3B

11. (No1) (HMR_8587No1)
   H2O [cytosol] + maltose [cytosol] + 1.2626e-05 prot_Q8TET4 [extracellular] → 2 glucose [cytosol]
   Genes: GANC

12. (No1) (HMR_8589No1)
   H2O [lysosome] + maltose [lysosome] + 1.2626e-05 prot_P10253 [extracellular] → 2 glucose [lysosome]
   Genes: GAA

13. Alpha, Alpha-Trehalase (No1) (TREHNo1)
   H2O [cytosol] + trehalose [cytosol] + 2.3624e-05 prot_Q32M88 [extracellular] → 2 glucose [cytosol]
   Genes: PGGHG

14. UDPglucose Pyrophosphohydrolase (No1) (r0093No1)
   H2O + UDP-glucose + 9.8503e-07 prot_P22413 → 2 H+ + UMP + glucose-1-phosphate  (extracellular)
   Genes: ENPP1

15. (No1) (HMR_5395No1)
   glycogenin [cytosol] + 8 UDP-glucose [cytosol] + 0.12143 prot_P46976 [extracellular] → glycogenin G8 [cytosol] + 8 UDP [cytosol]
   Genes: GYG1

16. (arm) (arm_HMR_5396)
   glycogenin G8 + 3 UDP-glucose → pmet_HMR_5396  (cytosol)
   Genes: GYS1 or GYG1

17. (No1) (HMR_5396No1)
   pmet_HMR_5396 [cytosol] + 1.0163e-06 prot_P13807 [extracellular] → glycogenin G11 [cytosol] + 3 UDP [cytosol]
   Genes: GYS1

18. (No1) (HMR_5397No1)
   glycogenin G11 [cytosol] + 2.7778e-07 prot_Q04446 [extracellular] → glycogenin G4G7 [cytosol]
   Genes: GBE1

19. (arm) (arm_HMR_5398)
   glycogenin G4G7 + 3 Pi → pmet_HMR_5398  (cytosol)
   Genes: PYGL or PYGB

20. (No1) (HMR_5398No1)
   pmet_HMR_5398 [cytosol] + 0.27778 prot_P06737 [extracellular] → 3 glucose-1-phosphate [cytosol] + glycogenin G4G4 [cytosol]
   Genes: PYGL

21. (No1) (HMR_8585No1)
   1,3-bisphospho-D-glycerate [cytosol] + glucose-1-phosphate [cytosol] + 2.3501e-07 prot_Q6PCE3 [extracellular] → 3-phospho-D-glycerate [cytosol] + glucose-1,6-bisphosphate [cytosol]
   Genes: PGM2L1

22. (No1) (HMR_5399No1)
   glycogenin G4G4 [cytosol] + 1.0808e-07 prot_P35573 [extracellular] → glycogenin G7G1 [cytosol]
   Genes: AGL

23. (No1) (HMR_5400No1)
   glycogenin G7G1 [cytosol] + H2O [cytosol] + 1.0808e-07 prot_P35573 [extracellular] → glucose [cytosol] + glycogenin G7 [cytosol]
   Genes: AGL

24. (arm) (arm_HMR_5401)
   glycogenin G7 + 7 Pi → pmet_HMR_5401  (cytosol)
   Genes: PYGL or PYGB

25. (No1) (HMR_5401No1)
   0.27778 prot_P06737 [extracellular] + pmet_HMR_5401 [cytosol] → 7 glucose-1-phosphate [cytosol] + glycogenin [cytosol]
   Genes: PYGL

26. (No2) (HMR_5401No2)
   0.27778 prot_P11216 [extracellular] + pmet_HMR_5401 [cytosol] → 7 glucose-1-phosphate [cytosol] + glycogenin [cytosol]
   Genes: PYGB

27. Glycogen Phosphorylase (Amyls -> Glc-D) (arm) (arm_GLPASE2)
   glycogenin G7 + 7 H2O → pmet_GLPASE2  (cytosol)
   Genes: PYGL or PYGB

28. Glycogen Phosphorylase (Amyls -> Glc-D) (No1) (GLPASE2No1)
   0.27778 prot_P06737 [extracellular] + pmet_GLPASE2 [cytosol] → 7 glucose [cytosol] + Tyr-194 Of Apo-Glycogenin Protein (Primer For Glycogen Synthesis) [cytosol]
   Genes: PYGL

29. Glycogenin Self-Glucosylation (No1) (GGNGNo1)
   8 UDP-glucose [cytosol] + Tyr-194 Of Apo-Glycogenin Protein (Primer For Glycogen Synthesis) [cytosol] + 0.12143 prot_P46976 [extracellular] + 0.12143 prot_P13807 [extracellular] → glycogenin [cytosol] + 8 H+ [cytosol] + 8 UDP [cytosol]
   Genes: GYS1 and GYG1

30. Glycogen Phosphorylase (Amyls -> Glc-D) (No2) (GLPASE2No2)
   0.27778 prot_P11216 [extracellular] + pmet_GLPASE2 [cytosol] → 7 glucose [cytosol] + Tyr-194 Of Apo-Glycogenin Protein (Primer For Glycogen Synthesis) [cytosol]
   Genes: PYGB

31. Glycogen Debranching Enzyme (No1) (GLDBRANNo1)
   glycogenin G4G4 [cytosol] + H2O [cytosol] + 1.0808e-07 prot_P35573 [extracellular] → glucose [cytosol] + glycogenin G7 [cytosol]
   Genes: AGL

32. (No2) (HMR_5398No2)
   pmet_HMR_5398 [cytosol] + 0.27778 prot_P11216 [extracellular] → 3 glucose-1-phosphate [cytosol] + glycogenin G4G4 [cytosol]
   Genes: PYGB

33. (No2) (HMR_5396No2)
   0.045537 prot_P46976 [extracellular] + pmet_HMR_5396 [cytosol] → glycogenin G11 [cytosol] + 3 UDP [cytosol]
   Genes: GYG1

Genes: SLC3A2, GAA, GANC, UGDH, PGGHG, GYG1, GYS1, PPP1R3C, PPP1R3B, GBE1, PYGL, PYGB, AGL, PGM2L1, ENPP1